Cardiolipin Biosynthesis CL(18:0/22:5(4Z,7Z,10Z,13Z,16Z)/14:0/20:3(11Z,14Z,17Z)) (SMP0213323)

Organism: Homo sapiens
Category: Metabolite Pathway / Metabolic

Summary
Cardiolipin (CL) is an important component of the inner mitochondrial membrane where it constitutes about 20% of the total lipid composition. It is essential for the optimal function of numerous enzymes that are involved in mitochondrial energy metabolism (Wikipedia). Cardiolipin biosynthesis occurs mainly in the mitochondria, but there also exists an alternative synthesis route for CDP-diacylglycerol that takes place in the endoplasmic reticulum. This second route may supplement this pathway. All membrane-localized enzymes are coloured dark green in the image. First, dihydroxyacetone phosphate (or glycerone phosphate) from glycolysis is used by the cytosolic enzyme glycerol-3-phosphate dehydrogenase [NAD(+)] to synthesize sn-glycerol 3-phosphate. Second, the mitochondrial outer membrane enzyme glycerol-3-phosphate acyltransferase esterifies an acyl-group to the sn-1 position of sn-glycerol 3-phosphate to form 1-acyl-sn-glycerol 3-phosphate (lysophosphatidic acid or LPA). Third, the enzyme 1-acyl-sn-glycerol-3-phosphate acyltransferase converts LPA into phosphatidic acid (PA or 1,2-diacyl-sn-glycerol 3-phosphate) by esterifying an acyl-group to the sn-2 position of the glycerol backbone. PA is then transferred to the inner mitochondrial membrane to continue cardiolipin synthesis. Fourth, magnesium-dependent phosphatidate cytidylyltransferase catalyzes the conversion of PA into CDP-diacylglycerol. Fifth, CDP-diacylglycerol--glycerol-3-phosphate 3-phosphatidyltransferase synthesizes phosphatidylglycerophosphate (PGP). Sixth, phosphatidylglycerophosphatase and protein-tyrosine phosphatase dephosphorylates PGP to form phosphatidylglycerol (PG). Last, cardiolipin synthase catalyzes the synthesis of cardiolipin by transferring a phosphatidyl group from a second CDP-diacylglycerol to PG. It requires a divalent metal cation cofactor.

Reactions among these elements
1. Dihydroxyacetone phosphate + NADH => Glycerol 3-phosphate + NAD; catalyst: Glycerol-3-phosphate dehydrogenase [NAD(+)], cytoplasmic (GPD1)
2. LysoPA(18:0/0:0) + Osbondoyl-CoA => PA(18:0/22:5(4Z,7Z,10Z,13Z,16Z)) + Coenzyme A; catalyst: 1-Acyl-sn-glycerol-3-phosphate acyltransferase epsilon (AGPAT5)
3. Cytidine triphosphate + PA(18:0/22:5(4Z,7Z,10Z,13Z,16Z)) => Pyrophosphate + CDP-DG(18:0/22:5(4Z,7Z,10Z,13Z,16Z)); catalyst: Phosphatidate cytidylyltransferase 2 (CDS2)
4. CDP-DG(18:0/22:5(4Z,7Z,10Z,13Z,16Z)) + Glycerol 3-phosphate => PGP(18:0/22:5(4Z,7Z,10Z,13Z,16Z)) + Cytidine monophosphate; catalyst: CDP-diacylglycerol--glycerol-3-phosphate 3-phosphatidyltransferase, mitochondrial (PGS1)

Proteins
Glycerol-3-phosphate dehydrogenase [NAD(+)], cytoplasmic (GPD1, P21695); 1-Acyl-sn-glycerol-3-phosphate acyltransferase epsilon (AGPAT5, Q9NUQ2); Phosphatidate cytidylyltransferase 2 (CDS2, O95674); CDP-diacylglycerol--glycerol-3-phosphate 3-phosphatidyltransferase, mitochondrial (PGS1, Q32NB8); Phosphatidylglycerophosphatase and protein-tyrosine phosphatase 1 (PTPMT1, Q8WUK0); Cardiolipin synthase (CRLS1, Q9UJA2); Glycerol-3-phosphate acyltransferase

Genes in the diagram
GPAM

Metabolites
CDP-DG(18:0/22:5(4Z,7Z,10Z,13Z,16Z)); Coenzyme A; Cytidine monophosphate; Cytidine triphosphate; Dihydroxyacetone phosphate; Glycerol 3-phosphate; Heptadecanoyl-CoA; Hydrogen Ion; LysoPA(18:0/0:0); NAD; NADH; Osbondoyl-CoA; PA(18:0/22:5(4Z,7Z,10Z,13Z,16Z)); PG(16:0/16:0); PGP(18:0/22:5(4Z,7Z,10Z,13Z,16Z)); Phosphate; Pyrophosphate; Water

References
PMID 16678169, PMID 21173190, PMID 22409430, PMID 18238778, PMID 16460752, PMID 24549054, PMID 7772607, PMID 14702039, PMID 17974005